Flagellar assembly - Marinobacter sp. CA1
KEGG pathway maca02040
Organism: Marinobacter sp. CA1 (Prokaryotes > Bacteria > other Gammaproteobacteria > Marinobacter)
Projected from a reference pathway through KEGG orthologs, so not all of it need apply to this organism.
Only part of this genome's gene assignments is listed here.
Class: Cellular Processes > Cell motility

Genes:
- flgB (J2887_01800): flagellar basal-body rod protein FlgB [K02387]
- flgB (J2887_12300): flagellar basal-body rod protein FlgB [K02387]
- flgC (J2887_01795): flagellar basal-body rod protein FlgC [K02388]
- flgC (J2887_12295): flagellar basal-body rod protein FlgC [K02388]
- flgG (J2887_01775): flagellar basal-body rod protein FlgG [K02392]
- flgG (J2887_12275): flagellar basal-body rod protein FlgG [K02392]
- flgH (J2887_01770): flagellar L-ring protein FlgH [K02393]
- flgH (J2887_12270): flagellar L-ring protein FlgH [K02393]
- J2887_01765: flagellar basal body P-ring protein FlgI [K02394]
- flgK (J2887_01755): flagellar hook-associated protein 1 [K02396]
- flgK (J2887_12255): flagellar hook-associated protein 1 [K02396]
- flgL (J2887_01750): flagellar hook-associated protein 3 FlgL [K02397]
- flgM (J2887_01810): negative regulator of flagellin synthesis FlgM [K02398]
- flgM (J2887_11870): negative regulator of flagellin synthesis FlgM [K02398]
- J2887_01815: flagellar protein FlgN [K02399]
- flhA (J2887_01860): flagellar biosynthesis protein FlhA [K02400]
- flhA (J2887_08045): flagellar biosynthesis protein FlhA [K02400]
- flhB (J2887_01865): flagellar biosynthesis protein FlhB [K02401]
- flhB (J2887_08025): flagellar biosynthesis protein FlhB [K02401]
- lafA (J2887_01740): lateral flagellin LafA [K02406]
- J2887_13815: flagellin FliC [K02406]
- fliD (J2887_01735): flagellar hook-associated protein 2 [K02407]
- fliD (J2887_13805): flagellar hook-associated protein 2 [K02407]
- fliE (J2887_01845): flagellar hook-basal body complex protein FliE [K02408]
- fliE (J2887_07940): flagellar hook-basal body complex protein FliE [K02408]
- fliF (J2887_01840): flagellar M-ring protein FliF [K02409]
- fliF (J2887_07945): flagellar M-ring protein FliF [K02409]
- fliG (J2887_01835): flagellar motor switch protein FliG [K02410]
- fliG (J2887_07950): flagellar motor switch protein FliG [K02410]
- fliJ (J2887_07965): flagellar protein FliJ [K02413]
- fliM (J2887_07995): flagellar motor switch protein FliM [K02416]
- fliO (J2887_08005): flagellar protein FliO/FliZ [K02418]
- fliP (J2887_01880): flagellar biosynthesis protein FliP [K02419]
- fliP (J2887_08010): flagellar biosynthesis protein FliP [K02419]
- fliQ (J2887_08015): flagellar biosynthesis protein FliQ [K02420]
- fliR (J2887_01870): flagellar biosynthesis protein FliR [K02421]
- fliR (J2887_08020): flagellar biosynthesis protein FliR [K02421]
- fliS (J2887_01730): flagellar secretion chaperone FliS [K02422]
- fliS (J2887_13800): flagellar secretion chaperone FliS [K02422]
- fliT (J2887_07900): flagellar protein FliT [K02423]
- rpoD (J2887_18375): RNA polymerase primary sigma factor [K03086]
